pyridine nucleotide cycling (plants) in an organism or community that the file does not name
Subsystem of UTI89 (PaulineGHG/aucomana), a genome-scale metabolic model of an organism or community that the file does not name. It holds 7 reactions and 14 genes.

- NAD+ + H2O → AMP + β-nicotinamide D-ribonucleotide + 2 H+ in the cytosol. NADH pyrophosphatase, encoded by UTI89_C3823.
- β-nicotinamide D-ribonucleotide + H2O → 1-(β-D ribofuranosyl)nicotinamide + phosphate in the cytosol. UDP-sugar hydrolase (5'-nucleotidase), encoded by (UTI89_C2573) or (UTI89_C5083) or (UTI89_C0508) or (UTI89_C4530 and UTI89_C4527 and UTI89_C4528) or (UTI89_C3115).
- 1-(β-D ribofuranosyl)nicotinamide + H2O → D-ribofuranose + H+ + nicotinamide in the cytosol. hypothetical protein YbeK, encoded by UTI89_C0647.
- nicotinamide + H2O → ammonium + nicotinate in the cytosol. pyrazinamidase/nicotinamidase, encoded by (UTI89_C4409) or (UTI89_C1964).
- nicotinate + ATP + 5-phospho-α-D-ribose 1-diphosphate + H2O → β-nicotinate D-ribonucleotide + diphosphate + ADP + phosphate in the cytosol. nicotinate phosphoribosyltransferase, encoded by UTI89_C1003.
- β-nicotinate D-ribonucleotide + ATP + H+ → nicotinate adenine dinucleotide + diphosphate in the cytosol. nicotinate-nucleotide adenylyltransferase, encoded by UTI89_C0642.
- ATP + L-glutamine + nicotinate adenine dinucleotide + H2O → H+ + L-glutamate + AMP + diphosphate + NAD+ in the cytosol. NH(3)-dependent NAD(+) synthetase, encoded by UTI89_C1934.

Genes: UTI89_C1934, UTI89_C3823, UTI89_C0642, UTI89_C4409, UTI89_C1964, UTI89_C1003, UTI89_C2573, UTI89_C5083, UTI89_C0508, UTI89_C4530, UTI89_C4527, UTI89_C4528, UTI89_C3115, UTI89_C0647